RA4 (SystemsBioinformatics/pub-data): Glycerophospholipid metabolism
Organism: Pseudomonas putida KT2440
15 reactions and 16 genes.

reaction | equation | compartment | EC | gene rule | PMID
ethanolamine-phosphate phosphate-lyase (deaminating; acetaldehyde-forming) | H2O + Ethanolamine phosphate ⇌ Orthophosphate + Ammonia + Acetaldehyde | system | 4.2.3.2 | PP_3361 or PP_4154 | -
ethanolamine ammonia-lyase (acetaldehyde-forming) | Ethanolamine ⇌ Ammonia + Acetaldehyde | system | 4.3.1.7 | PP_0543 or PP_0542 | -
sn-Glycero-3-phosphocholine glycerophosphohydrolase | H2O + sn-Glycero-3-phosphocholine → sn-Glycerol 3-phosphate + Choline | system | 3.1.4.2, 3.1.4.46 | PP_2152 | -
sn-Glycerol-3-phosphate:NAD+ 2-oxidoreductase | NAD+ + sn-Glycerol 3-phosphate ⇌ NADH + H+ + Glycerone phosphate | system | 1.1.1.8, 1.1.1.94 | PP_4169 | -
sn-Glycerol-3-phosphate:NADP+ 2-oxidoreductase | NADP+ + sn-Glycerol 3-phosphate ⇌ NADPH + H+ + Glycerone phosphate | system | 1.1.1.94 | PP_4169 | -
sn-Glycerol-3-phosphate:(acceptor) 2-oxidoreductase | FAD + sn-Glycerol 3-phosphate ⇌ Glycerone phosphate + FADH2 | system | 1.1.5.3 | PP_1073 | -
CDP-diacylglycerol:sn-glycerol-3-phosphate 3-phosphatidyltransferase | sn-Glycerol 3-phosphate + CDP-diacylglycerol ⇌ CMP + Phosphatidylglycerophosphate | system | 2.7.8.5 | PP_4097 | -
Phosphatidylglycerophosphate phosphohydrolase | H2O + Phosphatidylglycerophosphate ⇌ Orthophosphate + Phosphatidylglycerol | system | 3.1.3.27 | PP_0520 | -
CDP-diacylglycerol:phosphatidylglycerol 3-phosphatidyltransferase | CDP-diacylglycerol + Phosphatidylglycerol ⇌ CMP + Cardiolipin | system | 2.7.8.41 | PP_4097 | -
cardiolipin synthase | 2 Phosphatidylglycerol ⇌ Glycerol + Cardiolipin | system | 2.7.8.- | PP_5364 or PP_3264 or PP_0892 | -
phosphatidylethanolamine:phosphatidylglycerol 3-phosphatidyltransferase | Phosphatidylglycerol + Phosphatidylethanolamine ⇌ Ethanolamine + Cardiolipin | system | 2.7.8.- | PP_5276 | -
sn-Glycero-3-phosphoethanolamine glycerophosphohydrolase | H2O + sn-Glycero-3-phosphoethanolamine → sn-Glycerol 3-phosphate + Ethanolamine | system | 3.1.4.2, 3.1.4.46 | PP_2152 | -
CTP:phosphatidate cytidyltransferase | CTP + Phosphatidate ⇌ Diphosphate + CDP-diacylglycerol | system | 2.7.7.41 | PP_1596 | -
Phsophatidyl-L-serine carboxy-lyase | Phosphatidylserine ⇌ CO2 + Phosphatidylethanolamine | system | 4.1.1.65 | PP_4908 | -
2-Acyl-sn-glycero-3-phosphoethanolamine O-acyltransferase | Acyl-[acyl-carrier protein] + 2-Acyl-sn-glycero-3-phosphoethanolamine → Acyl-carrier protein + Phosphatidylethanolamine | system | 2.3.1.40 | PP_1700 | -